Ascorbate and aldarate metabolism in Clostridium kluyveri (strain NBRC 12016)
Subsystem of Path2Models BMID000000141050, a genome-scale metabolic model of Clostridium kluyveri (strain NBRC 12016). It holds 3 reactions and 2 genes.
The model assigns no subsystems; reactions are grouped by the KEGG pathway of their KEGG reaction, so a group may be only a fragment of its pathway. Arrows are two-way because the pipeline did not curate directions.

- H2O + NADP(+) + 2,5-dioxopentanoate <-> 2 H(+) + 2-oxoglutarate + NADPH in the intracellular. 2,5-dioxopentanoate:NADP+ 5-oxidoreductase (EC 1.2.1.-, 1.2.1.26, 1.2.1.3), encoded by CKR_1943.
- H2O + UDP-D-glucose(2-) + 2 NAD(+) <-> 3 H(+) + 2 NADH(2-) + UDP-alpha-D-glucuronate(3-) in the intracellular. UDP-glucose:NAD+ 6-oxidoreductase (EC 1.1.1.22), encoded by CKR_1838.
- 3 H(+) + NADH(2-) + D-glucarate <-> D-glucurono-6,3-lactone + 2 H2O + NAD(+) in the intracellular. D-Glucuronolactone:NAD+ oxidoreductase (EC 1.2.1.3), encoded by CKR_1943.